# Biosynthesis of amino acids - Halorhabdus sp. CBA1104
KEGG pathway hala01230
Organism: Halorhabdus sp. CBA1104 (Prokaryotes > Archaea > Methanobacteriota > Halorhabdus)
Genes are placed on KEGG's reference pathway by orthology. The organism may not use every step.
Class: Pathway map

This map presents a modular architecture of the biosynthesis pathways of twenty amino acids, which may be viewed as consisting of the core part and its extensions. The core part is the KEGG module for conversion of three-carbon compounds from glyceraldehyde-3P to pyruvate, together with the pathways around serine and glycine. This KEGG module is the most conserved one in the KEGG MODULE database and is found in almost all the completely sequenced genomes. The extensions are the pathways containing the reaction modules RM001, RM033, RM032, and RM002 for biosynthesis of branched-chain amino acids (left) and basic amino acids (bottom), and the pathways for biosynthesis of histidine and aromatic amino acids (top right). It is interesting to note that the so-called essential amino acids that cannot be synthesized in human and other organisms generally appear in these extensions. Furthermore, the bottom extension of basic amino acids appears to be most divergent containing multiple pathways for lysine biosynthesis and multiple gene sets for arginine biosynthesis.

## Valine/isoleucine biosynthesis, pyruvate => valine / 2-oxobutanoate => isoleucine (module M00019, complete in this genome)
Step 1: Pyruvate => (S)-2-Acetolactate. (S)-2-Acetolactate + CO2 <=> 2 Pyruvate (R00226, EC 2.2.1.6). Catalysed by acetolactate synthase I/II/III large subunit: ilvB (Hrd1104_06325); acetolactate synthase I/III small subunit: ilvN (Hrd1104_06320).
Step 2: (S)-2-Acetolactate <=> 3-Hydroxy-3-methyl-2-oxobutanoic acid (R05071, EC 1.1.1.86). Catalysed by ketol-acid reductoisomerase: ilvC (Hrd1104_06315).
Step 3: 3-Hydroxy-3-methyl-2-oxobutanoic acid => (R)-2,3-Dihydroxy-3-methylbutanoate. (R)-2,3-Dihydroxy-3-methylbutanoate + NADP+ <=> 3-Hydroxy-3-methyl-2-oxobutanoic acid + NADPH + H+ (R04440, EC 1.1.1.86). Catalysed by ketol-acid reductoisomerase: ilvC.
Alternative to steps 2-3: (S)-2-Acetolactate => (R)-2,3-Dihydroxy-3-methylbutanoate. (R)-2,3-Dihydroxy-3-methylbutanoate + NADP+ <=> (S)-2-Acetolactate + NADPH + H+ (R04439, EC 1.1.1.86). Catalysed by ketol-acid reductoisomerase: ilvC.
Step 4: (R)-2,3-Dihydroxy-3-methylbutanoate => 3-Methyl-2-oxobutanoic acid. (R)-2,3-Dihydroxy-3-methylbutanoate <=> 3-Methyl-2-oxobutanoic acid + H2O (R04441, EC 4.2.1.9). Catalysed by dihydroxy-acid dehydratase: ilvD (Hrd1104_01265), ilvD (Hrd1104_04315).
Step 5: 3-Methyl-2-oxobutanoic acid <=> L-Valine. L-Valine + 2-Oxoglutarate <=> 3-Methyl-2-oxobutanoic acid + L-Glutamate (R01214, EC 2.6.1.42). Catalysed by branched-chain amino acid aminotransferase: Hrd1104_00295, Hrd1104_07810.
Step 6: New starting compound: 2-Oxobutanoate => (S)-2-Aceto-2-hydroxybutanoate. Pyruvate + 2-Oxobutanoate <=> (S)-2-Aceto-2-hydroxybutanoate + CO2 (R08648, EC 2.2.1.6). Catalysed by acetolactate synthase I/II/III large subunit: ilvB; acetolactate synthase I/III small subunit: ilvN.
Step 7: (S)-2-Aceto-2-hydroxybutanoate <=> (R)-3-Hydroxy-3-methyl-2-oxopentanoate (R05069, EC 1.1.1.86). Catalysed by ketol-acid reductoisomerase: ilvC.
Step 8: (R)-3-Hydroxy-3-methyl-2-oxopentanoate => (R)-2,3-Dihydroxy-3-methylpentanoate. (R)-2,3-Dihydroxy-3-methylpentanoate + NADP+ <=> (R)-3-Hydroxy-3-methyl-2-oxopentanoate + NADPH + H+ (R05068, EC 1.1.1.86). Catalysed by ketol-acid reductoisomerase: ilvC.
Step 9: (R)-2,3-Dihydroxy-3-methylpentanoate => (S)-3-Methyl-2-oxopentanoic acid. (R)-2,3-Dihydroxy-3-methylpentanoate <=> (S)-3-Methyl-2-oxopentanoic acid + H2O (R05070, EC 4.2.1.9). Catalysed by dihydroxy-acid dehydratase: ilvD.
Step 10: (S)-3-Methyl-2-oxopentanoic acid <=> L-Isoleucine. L-Isoleucine + 2-Oxoglutarate <=> (S)-3-Methyl-2-oxopentanoic acid + L-Glutamate (R02199, EC 2.6.1.42). Catalysed by branched-chain amino acid aminotransferase: Hrd1104_00295, Hrd1104_07810.

## Tryptophan biosynthesis, chorismate => tryptophan (module M00023, complete in this genome)
Step 1: Chorismate => Anthranilate. Chorismate + Ammonia <=> Anthranilate + Pyruvate + H2O (R00985, EC 4.1.3.27). Catalysed by anthranilate synthase component I: pabB (Hrd1104_07825), trpE (Hrd1104_13060); anthranilate synthase component II: Hrd1104_07820, Hrd1104_13065. Alternatively: Chorismate + L-Glutamine <=> Anthranilate + Pyruvate + L-Glutamate (R00986, EC 4.1.3.27). Catalysed by anthranilate synthase component I: pabB, trpE; anthranilate synthase component II: Hrd1104_07820, Hrd1104_13065.
Step 2: Anthranilate => N-(5-Phospho-D-ribosyl)anthranilate. N-(5-Phospho-D-ribosyl)anthranilate + Diphosphate <=> Anthranilate + 5-Phospho-alpha-D-ribose 1-diphosphate (R01073, EC 2.4.2.18). Catalysed by anthranilate phosphoribosyltransferase: Hrd1104_00530, trpD (Hrd1104_13050).
Step 3: N-(5-Phospho-D-ribosyl)anthranilate <=> 1-(2-Carboxyphenylamino)-1-deoxy-D-ribulose 5-phosphate (R03509, EC 5.3.1.24). Catalysed by phosphoribosylanthranilate isomerase: Hrd1104_13055.
Step 4: 1-(2-Carboxyphenylamino)-1-deoxy-D-ribulose 5-phosphate => Indoleglycerol phosphate. 1-(2-Carboxyphenylamino)-1-deoxy-D-ribulose 5-phosphate <=> Indoleglycerol phosphate + CO2 + H2O (R03508, EC 4.1.1.48). Catalysed by indole-3-glycerol phosphate synthase: Hrd1104_09855.
Step 5: Indoleglycerol phosphate => L-Tryptophan. L-Serine + Indoleglycerol phosphate <=> L-Tryptophan + D-Glyceraldehyde 3-phosphate + H2O (R02722, EC 4.2.1.20). Catalysed by tryptophan synthase alpha chain: Hrd1104_09845; tryptophan synthase beta chain: trpB (Hrd1104_09850).

## Pentose phosphate pathway, non-oxidative phase, fructose-6P => ribose-5P (module M00007, complete in this genome)
Step 1: D-Fructose 6-phosphate + D-Glyceraldehyde 3-phosphate <=> D-Erythrose 4-phosphate + D-Xylulose 5-phosphate (R01067, EC 2.2.1.1). Catalysed by transketolase: Hrd1104_02550, Hrd1104_02555.
Step 2: D-Erythrose 4-phosphate + D-Fructose 6-phosphate <=> Sedoheptulose 7-phosphate + D-Glyceraldehyde 3-phosphate. Sedoheptulose 7-phosphate + D-Glyceraldehyde 3-phosphate <=> D-Erythrose 4-phosphate + D-Fructose 6-phosphate (R08575, EC 2.2.1.2). Catalysed by transaldolase: fsa (Hrd1104_02560).
Step 3: Sedoheptulose 7-phosphate + D-Glyceraldehyde 3-phosphate <=> D-Ribose 5-phosphate + D-Xylulose 5-phosphate (R01641, EC 2.2.1.1). Catalysed by transketolase: Hrd1104_02550, Hrd1104_02555.
Step 4: D-Xylulose 5-phosphate <=> D-Ribulose 5-phosphate. D-Ribulose 5-phosphate <=> D-Xylulose 5-phosphate (R01529, EC 5.1.3.1). Catalysed by ribulose-phosphate 3-epimerase: rpe (Hrd1104_02580).
Step 5: D-Ribulose 5-phosphate <=> D-Ribose 5-phosphate. D-Ribose 5-phosphate <=> D-Ribulose 5-phosphate (R01056, EC 5.3.1.6). Catalysed by ribose 5-phosphate isomerase A: rpiA (Hrd1104_02190).

## Ornithine biosynthesis, mediated by LysW, glutamate => ornithine (module M00763, complete in this genome)
Step 1: L-Glutamate => LysW-L-glutamate. L-Glutamate + alpha-Aminoadipate carrier protein LysW + ATP <=> LysW-L-glutamate + ADP + Orthophosphate (R10929, EC 6.3.2.60). Catalysed by glutamate---[amino group carrier protein] ligase: lysX (Hrd1104_12295).
Step 2: LysW-L-glutamate => LysW-L-glutamyl 5-phosphate. LysW-L-glutamate + ATP <=> LysW-L-glutamyl 5-phosphate + ADP (R10930, EC 2.7.2.19). Catalysed by [amino group carrier protein]-L-2-aminoadipate/L-glutamate 6-kinase: Hrd1104_12285.
Step 3: LysW-L-glutamyl 5-phosphate => LysW-L-glutamate 5-semialdehyde. LysW-L-glutamyl 5-phosphate + NADPH + H+ <=> LysW-L-glutamate 5-semialdehyde + NADP+ + Orthophosphate (R10931, EC 1.2.1.106). Catalysed by [amino group carrier protein]-6-phospho-L-2-aminoadipate/5-phospho-L-glutamate reductase: Hrd1104_12290.
Step 4: LysW-L-glutamate 5-semialdehyde => LysW-L-ornithine. LysW-L-glutamate 5-semialdehyde + L-Glutamate <=> LysW-L-ornithine + 2-Oxoglutarate (R10932, EC 2.6.1.-). Catalysed by [amino-group carrier protein]-gamma-(L-lysyl/L-ornithyl)-L-glutamate aminotransferase: Hrd1104_12280.
Step 5: LysW-L-ornithine => L-Ornithine. LysW-L-ornithine + H2O <=> L-Ornithine + alpha-Aminoadipate carrier protein LysW (R10933, EC 3.5.1.132). Catalysed by [amino group carrier protein]-lysine/ornithine hydrolase: Hrd1104_12275.

## Citrate cycle, first carbon oxidation, oxaloacetate => 2-oxoglutarate (module M00010, complete in this genome)
Step 1: Oxaloacetate + Acetyl-CoA => Citrate. Citrate + CoA <=> Acetyl-CoA + H2O + Oxaloacetate (R00351, EC 2.3.3.1, 2.3.3.5). Catalysed by citrate synthase: Hrd1104_06505, Hrd1104_12615.
Step 2: Citrate => Isocitrate. Citrate <=> cis-Aconitate + H2O (R01325, EC 4.2.1.3). Catalysed by aconitate hydratase: Hrd1104_10045. Then: Isocitrate <=> cis-Aconitate + H2O (R01900, EC 4.2.1.3). Catalysed by aconitate hydratase: Hrd1104_10045. Alternatively: Citrate <=> Isocitrate (R01324, EC 4.2.1.3). Catalysed by aconitate hydratase: Hrd1104_10045.
Step 3: Isocitrate => 2-Oxoglutarate. Isocitrate + NADP+ <=> Oxalosuccinate + NADPH + H+ (R01899, EC 1.1.1.42). Catalysed by isocitrate dehydrogenase: Hrd1104_06115. Then: Oxalosuccinate <=> 2-Oxoglutarate + CO2 (R00268, EC 1.1.1.42). Catalysed by isocitrate dehydrogenase: Hrd1104_06115. Alternatively: Isocitrate + NADP+ <=> 2-Oxoglutarate + CO2 + NADPH + H+ (R00267, EC 1.1.1.42). Catalysed by isocitrate dehydrogenase: Hrd1104_06115.

## Proline biosynthesis, glutamate => proline (module M00015, complete in this genome)
Step 1: L-Glutamate => L-Glutamyl 5-phosphate. ATP + L-Glutamate <=> ADP + L-Glutamyl 5-phosphate (R00239, EC 2.7.2.11). Catalysed by glutamate 5-kinase: proB (Hrd1104_10530).
Step 2: L-Glutamyl 5-phosphate => L-Glutamate 5-semialdehyde. L-Glutamate 5-semialdehyde + Orthophosphate + NADP+ <=> L-Glutamyl 5-phosphate + NADPH + H+ (R03313, EC 1.2.1.41). Catalysed by glutamate-5-semialdehyde dehydrogenase: Hrd1104_10535.
Step 3: L-Glutamate 5-semialdehyde => (S)-1-Pyrroline-5-carboxylate. L-Glutamate 5-semialdehyde <=> (S)-1-Pyrroline-5-carboxylate + H2O (R03314). Non-enzymatic.
Step 4: (S)-1-Pyrroline-5-carboxylate => L-Proline. L-Proline + NADP+ <=> (S)-1-Pyrroline-5-carboxylate + NADPH + H+ (R01251, EC 1.5.1.2). Catalysed by pyrroline-5-carboxylate reductase: Hrd1104_10525.

## Arginine biosynthesis, ornithine => arginine (module M00844, complete in this genome)
Step 1: Carbamoyl phosphate + L-Ornithine => L-Citrulline. Carbamoyl phosphate + L-Ornithine <=> Orthophosphate + L-Citrulline (R01398, EC 2.1.3.3). Catalysed by ornithine carbamoyltransferase: argF (Hrd1104_12270).
Step 2: L-Citrulline + L-Aspartate => N-(L-Arginino)succinate. ATP + L-Citrulline + L-Aspartate <=> AMP + Diphosphate + N-(L-Arginino)succinate (R01954, EC 6.3.4.5). Catalysed by argininosuccinate synthase: Hrd1104_12305.
Step 3: N-(L-Arginino)succinate => L-Arginine + Fumarate. N-(L-Arginino)succinate <=> Fumarate + L-Arginine (R01086, EC 4.3.2.1). Catalysed by argininosuccinate lyase: argH (Hrd1104_12300).

## Histidine biosynthesis, PRPP => histidine (module M00026, partly present)
Step 1: 5-Phospho-alpha-D-ribose 1-diphosphate => 1-(5-Phospho-D-ribosyl)-ATP. Reaction R01071. No gene is listed for this step.
Step 2: 1-(5-Phospho-D-ribosyl)-ATP => Phosphoribosyl-AMP. 1-(5-Phospho-D-ribosyl)-ATP + H2O <=> Phosphoribosyl-AMP + Diphosphate (R04035, EC 3.6.1.31). Catalysed by phosphoribosyl-ATP pyrophosphohydrolase: hisE (Hrd1104_00680).
Step 3: Phosphoribosyl-AMP => 5-(5-Phospho-D-ribosylaminoformimino)-1-(5-phosphoribosyl)-imidazole-4-carboxamide. Phosphoribosyl-AMP + H2O <=> 5-(5-Phospho-D-ribosylaminoformimino)-1-(5-phosphoribosyl)-imidazole-4-carboxamide (R04037, EC 3.5.4.19). Catalysed by phosphoribosyl-AMP cyclohydrolase: hisI (Hrd1104_11250).
Step 4: 5-(5-Phospho-D-ribosylaminoformimino)-1-(5-phosphoribosyl)-imidazole-4-carboxamide <=> N-(5'-Phospho-D-1'-ribulosylformimino)-5-amino-1-(5''-phospho-D-ribosyl)-4-imidazolecarboxamide (R04640, EC 5.3.1.16). Catalysed by phosphoribosylformimino-5-aminoimidazole carboxamide ribotide isomerase: Hrd1104_10460.
Step 5: N-(5'-Phospho-D-1'-ribulosylformimino)-5-amino-1-(5''-phospho-D-ribosyl)-4-imidazolecarboxamide => D-erythro-1-(Imidazol-4-yl)glycerol 3-phosphate. N-(5'-Phospho-D-1'-ribulosylformimino)-5-amino-1-(5''-phospho-D-ribosyl)-4-imidazolecarboxamide + L-Glutamine <=> D-erythro-1-(Imidazol-4-yl)glycerol 3-phosphate + 1-(5'-Phosphoribosyl)-5-amino-4-imidazolecarboxamide + L-Glutamate (R04558, EC 4.3.2.10). Catalysed by imidazole glycerol-phosphate synthase subunit HisF: hisF (Hrd1104_02460); imidazole glycerol-phosphate synthase subunit HisH: hisH (Hrd1104_11210).
Step 6: D-erythro-1-(Imidazol-4-yl)glycerol 3-phosphate => 3-(Imidazol-4-yl)-2-oxopropyl phosphate. D-erythro-1-(Imidazol-4-yl)glycerol 3-phosphate <=> 3-(Imidazol-4-yl)-2-oxopropyl phosphate + H2O (R03457, EC 4.2.1.19). Catalysed by imidazoleglycerol-phosphate dehydratase: hisB (Hrd1104_10445).
Step 7: 3-(Imidazol-4-yl)-2-oxopropyl phosphate => L-Histidinol phosphate. L-Histidinol phosphate + 2-Oxoglutarate <=> 3-(Imidazol-4-yl)-2-oxopropyl phosphate + L-Glutamate (R03243, EC 2.6.1.9). Catalysed by histidinol-phosphate aminotransferase: Hrd1104_05870.
Step 8: L-Histidinol phosphate => L-Histidinol. L-Histidinol phosphate + H2O <=> L-Histidinol + Orthophosphate (R03013, EC 3.1.3.15). Catalysed by histidinol-phosphatase (PHP family): Hrd1104_03650.
Step 9: L-Histidinol => L-Histidinal. L-Histidinol + NAD+ <=> L-Histidinal + NADH + H+ (R03012, EC 1.1.1.23). Catalysed by histidinol dehydrogenase: hisD (Hrd1104_04105).
Step 10: L-Histidinal => L-Histidine. L-Histidinal + H2O + NAD+ <=> L-Histidine + NADH + H+ (R01163, EC 1.1.1.23). Catalysed by histidinol dehydrogenase: hisD.

## Lysine biosynthesis, succinyl-DAP pathway, aspartate => lysine (module M00016, partly present)
Step 1: L-Aspartate => 4-Phospho-L-aspartate. ATP + L-Aspartate <=> ADP + 4-Phospho-L-aspartate (R00480, EC 2.7.2.4). Catalysed by aspartate kinase: Hrd1104_09800.
Step 2: 4-Phospho-L-aspartate => L-Aspartate 4-semialdehyde. Reaction R02291. No gene is listed for this step.
Step 3: L-Aspartate 4-semialdehyde => (2S,4S)-4-Hydroxy-2,3,4,5-tetrahydrodipicolinate. L-Aspartate 4-semialdehyde + Pyruvate <=> (2S,4S)-4-Hydroxy-2,3,4,5-tetrahydrodipicolinate + H2O (R10147, EC 4.3.3.7). Catalysed by 4-hydroxy-tetrahydrodipicolinate synthase: Hrd1104_07590.
Step 4: (2S,4S)-4-Hydroxy-2,3,4,5-tetrahydrodipicolinate => 2,3,4,5-Tetrahydrodipicolinate. 2,3,4,5-Tetrahydrodipicolinate + NAD+ + H2O <=> (2S,4S)-4-Hydroxy-2,3,4,5-tetrahydrodipicolinate + NADH + H+ (R04198, EC 1.17.1.8). Catalysed by 4-hydroxy-tetrahydrodipicolinate reductase: dapB (Hrd1104_07585). Alternatively: 2,3,4,5-Tetrahydrodipicolinate + NADP+ + H2O <=> (2S,4S)-4-Hydroxy-2,3,4,5-tetrahydrodipicolinate + NADPH + H+ (R04199, EC 1.17.1.8). Catalysed by 4-hydroxy-tetrahydrodipicolinate reductase: dapB.
Step 5: 2,3,4,5-Tetrahydrodipicolinate => N-Succinyl-2-L-amino-6-oxoheptanedioate. Succinyl-CoA + 2,3,4,5-Tetrahydrodipicolinate + H2O <=> CoA + N-Succinyl-2-L-amino-6-oxoheptanedioate (R04365, EC 2.3.1.117). Catalysed by 2,3,4,5-tetrahydropyridine-2,6-dicarboxylate N-succinyltransferase: Hrd1104_07580.
Step 6: N-Succinyl-2-L-amino-6-oxoheptanedioate => N-Succinyl-LL-2,6-diaminoheptanedioate. Reaction R04475. No gene is listed for this step.
Step 7: N-Succinyl-LL-2,6-diaminoheptanedioate => LL-2,6-Diaminoheptanedioate. N-Succinyl-LL-2,6-diaminoheptanedioate + H2O <=> Succinate + LL-2,6-Diaminoheptanedioate (R02734, EC 3.5.1.18). Catalysed by succinyl-diaminopimelate desuccinylase: Hrd1104_07570.
Step 8: LL-2,6-Diaminoheptanedioate => meso-2,6-Diaminoheptanedioate. Reaction R02735. No gene is listed for this step.
Step 9: meso-2,6-Diaminoheptanedioate => L-Lysine. meso-2,6-Diaminoheptanedioate <=> L-Lysine + CO2 (R00451, EC 4.1.1.20). Catalysed by diaminopimelate decarboxylase: lysA (Hrd1104_07575).

## Methionine biosynthesis, aspartate => homoserine => methionine (module M00017, partly present)
Step 1: L-Aspartate => 4-Phospho-L-aspartate. Reaction R00480 (Hrd1104_09800), as in step 1 of module M00016.
Step 2: 4-Phospho-L-aspartate => L-Aspartate 4-semialdehyde. Reaction R02291. No gene is listed for this step.
Step 3: L-Aspartate 4-semialdehyde => L-Homoserine. L-Homoserine + NAD+ <=> L-Aspartate 4-semialdehyde + NADH + H+ (R01773, EC 1.1.1.3). Catalysed by homoserine dehydrogenase: Hrd1104_02435. Alternatively: L-Homoserine + NADP+ <=> L-Aspartate 4-semialdehyde + NADPH + H+ (R01775, EC 1.1.1.3). Catalysed by homoserine dehydrogenase: Hrd1104_02435.
Step 4: L-Homoserine => O-Succinyl-L-homoserine. Succinyl-CoA + L-Homoserine <=> CoA + O-Succinyl-L-homoserine (R01777, EC 2.3.1.46). Catalysed by homoserine O-acetyltransferase/O-succinyltransferase: Hrd1104_08410.
Step 5: O-Succinyl-L-homoserine => L-Cystathionine. Reaction R03260. No gene is listed for this step.
Step 6: From the product of step 3: L-Homoserine => O-Phospho-L-homoserine. ATP + L-Homoserine <=> ADP + O-Phospho-L-homoserine (R01771, EC 2.7.1.39). Catalysed by homoserine kinase: Hrd1104_03270.
Step 7: O-Phospho-L-homoserine => L-Cystathionine. Reaction R13363. No gene is listed for this step.
Step 8: L-Cystathionine => L-Homocysteine. Reaction R01286. No gene is listed for this step.
Step 9: L-Homocysteine => L-Methionine. 5-Methyltetrahydropteroyltri-L-glutamate + L-Homocysteine <=> Tetrahydropteroyltri-L-glutamate + L-Methionine (R04405, EC 2.1.1.14). Catalysed by 5-methyltetrahydropteroyltriglutamate--homocysteine methyltransferase: Hrd1104_03450, Hrd1104_03455.

## Shikimate pathway, phosphoenolpyruvate + erythrose-4P => chorismate (module M00022, partly present)
Step 1: Phosphoenolpyruvate + D-Erythrose 4-phosphate => 2-Dehydro-3-deoxy-D-arabino-heptonate 7-phosphate. Reaction R01826. No gene is listed for this step.
Step 2: 2-Dehydro-3-deoxy-D-arabino-heptonate 7-phosphate => 3-Dehydroquinate. Reaction R03083. No gene is listed for this step.
Step 3: 3-Dehydroquinate => 3-Dehydroshikimate. 3-Dehydroquinate <=> 3-Dehydroshikimate + H2O (R03084, EC 4.2.1.10). Catalysed by 3-dehydroquinate dehydratase I: Hrd1104_09460.
Step 4: 3-Dehydroshikimate => Shikimate. Shikimate + NADP+ <=> 3-Dehydroshikimate + NADPH + H+ (R02413, EC 1.1.1.25). Catalysed by shikimate dehydrogenase: Hrd1104_07835.
Step 5: Shikimate => Shikimate 3-phosphate. ATP + Shikimate <=> ADP + Shikimate 3-phosphate (R02412, EC 2.7.1.71). Catalysed by shikimate kinase: Hrd1104_05500.
Step 6: Shikimate 3-phosphate => 5-O-(1-Carboxyvinyl)-3-phosphoshikimate. Phosphoenolpyruvate + Shikimate 3-phosphate <=> Orthophosphate + 5-O-(1-Carboxyvinyl)-3-phosphoshikimate (R03460, EC 2.5.1.19). Catalysed by 3-phosphoshikimate 1-carboxyvinyltransferase: aroA (Hrd1104_06400).
Step 7: 5-O-(1-Carboxyvinyl)-3-phosphoshikimate => Chorismate. 5-O-(1-Carboxyvinyl)-3-phosphoshikimate <=> Chorismate + Orthophosphate (R01714, EC 4.2.3.5). Catalysed by chorismate synthase: Hrd1104_10360.

## Glycolysis, core module involving three-carbon compounds (module M00002, partly present)
Step 1: Glycerone phosphate <=> D-Glyceraldehyde 3-phosphate. D-Glyceraldehyde 3-phosphate <=> Glycerone phosphate (R01015, EC 5.3.1.1). Catalysed by triosephosphate isomerase (TIM): Hrd1104_02570, tpiA (Hrd1104_05835).
Step 2: D-Glyceraldehyde 3-phosphate <=> 3-Phospho-D-glyceroyl phosphate. D-Glyceraldehyde 3-phosphate + Orthophosphate + NAD+ <=> 3-Phospho-D-glyceroyl phosphate + NADH + H+ (R01061, EC 1.2.1.12). Catalysed by glyceraldehyde 3-phosphate dehydrogenase (phosphorylating): gap (Hrd1104_01600).
Step 3: 3-Phospho-D-glyceroyl phosphate <=> 3-Phospho-D-glycerate. Reaction R01512. No gene is listed for this step.
Step 4: 3-Phospho-D-glycerate <=> 2-Phospho-D-glycerate. 2-Phospho-D-glycerate <=> 3-Phospho-D-glycerate (R01518, EC 5.4.2.12). Catalysed by 2,3-bisphosphoglycerate-independent phosphoglycerate mutase: Hrd1104_03050.
Step 5: 2-Phospho-D-glycerate <=> Phosphoenolpyruvate. 2-Phospho-D-glycerate <=> Phosphoenolpyruvate + H2O (R00658, EC 4.2.1.11). Catalysed by enolase 1/2/3: Hrd1104_07310.
Step 6: Phosphoenolpyruvate => Pyruvate. ATP + Pyruvate <=> ADP + Phosphoenolpyruvate (R00200, EC 2.7.1.40). Catalysed by pyruvate kinase: pyk (Hrd1104_07390).

## Lysine biosynthesis, mediated by LysW, 2-aminoadipate => lysine (module M00031, partly present)
Step 1: L-2-Aminoadipate => LysW-gamma-L-alpha-aminoadipate. Reaction R09775. No gene is listed for this step.
Step 2: LysW-gamma-L-alpha-aminoadipate => LysW-gamma-L-alpha-aminoadipyl 6-phosphate. LysW-gamma-L-alpha-aminoadipate + ATP <=> LysW-gamma-L-alpha-aminoadipyl 6-phosphate + ADP (R09776, EC 2.7.2.17). Catalysed by [amino group carrier protein]-L-2-aminoadipate/L-glutamate 6-kinase: Hrd1104_12285.
Step 3: LysW-gamma-L-alpha-aminoadipyl 6-phosphate => LysW-gamma-L-alpha-aminoadipate 6-semialdehyde. LysW-gamma-L-alpha-aminoadipyl 6-phosphate + NADPH + H+ <=> LysW-gamma-L-alpha-aminoadipate 6-semialdehyde + NADP+ + Orthophosphate (R09777, EC 1.2.1.103). Catalysed by [amino group carrier protein]-6-phospho-L-2-aminoadipate/5-phospho-L-glutamate reductase: Hrd1104_12290.
Step 4: LysW-gamma-L-alpha-aminoadipate 6-semialdehyde => LysW-gamma-L-lysine. LysW-gamma-L-alpha-aminoadipate 6-semialdehyde + L-Glutamate <=> LysW-gamma-L-lysine + 2-Oxoglutarate (R09778, EC 2.6.1.118). Catalysed by [amino-group carrier protein]-gamma-(L-lysyl/L-ornithyl)-L-glutamate aminotransferase: Hrd1104_12280.
Step 5: LysW-gamma-L-lysine => L-Lysine. LysW-gamma-L-lysine + H2O <=> L-Lysine + alpha-Aminoadipate carrier protein LysW (R09779, EC 3.5.1.130). Catalysed by [amino group carrier protein]-lysine/ornithine hydrolase: Hrd1104_12275.

## Isoleucine biosynthesis, pyruvate => 2-oxobutanoate (module M00535, partly present)
Step 1: Pyruvate => (R)-2-Methylmalate. Acetyl-CoA + Pyruvate + H2O <=> (R)-2-Methylmalate + CoA (R07399, EC 2.3.3.21). Catalysed by (R)-citramalate synthase: Hrd1104_01895.
Step 2: (R)-2-Methylmalate => 2-Methylmaleate. (R)-2-Methylmalate <=> 2-Methylmaleate + H2O (R03896, EC 4.2.1.35). Catalysed by 3-isopropylmalate/(R)-2-methylmalate dehydratase large subunit: leuC (Hrd1104_06310).
Step 3: 2-Methylmaleate => D-erythro-3-Methylmalate. 2-Methylmaleate + H2O <=> D-erythro-3-Methylmalate (R03898, EC 4.2.1.35). Catalysed by 3-isopropylmalate/(R)-2-methylmalate dehydratase large subunit: leuC.
Step 4: D-erythro-3-Methylmalate => 2-Oxobutanoate. 2-Oxobutanoate + CO2 + NADH + H+ <=> D-erythro-3-Methylmalate + NAD+ (R00994, EC 1.1.1.85). Catalysed by 3-isopropylmalate dehydrogenase: Hrd1104_06190.

## Phenylalanine biosynthesis, chorismate => phenylpyruvate => phenylalanine (module M00024, partly present)
Step 1: Chorismate <=> Prephenate (R01715, EC 5.4.99.5). Catalysed by chorismate mutase: Hrd1104_05495.
Step 2: Prephenate => Phenylpyruvate. Prephenate <=> Phenylpyruvate + H2O + CO2 (R01373, EC 4.2.1.51). Catalysed by prephenate dehydratase: pheA (Hrd1104_12975).
Step 3: Phenylpyruvate => L-Phenylalanine. L-Phenylalanine + 2-Oxoglutarate <=> Phenylpyruvate + L-Glutamate (R00694, EC 2.6.1.1, 2.6.1.9). Catalysed by aspartate aminotransferase: Hrd1104_06520, Hrd1104_09425; histidinol-phosphate aminotransferase: Hrd1104_05870.

## Tyrosine biosynthesis, chorismate => HPP => tyrosine (module M00025, partly present)
Step 1: Chorismate => Prephenate. Reaction R01715 (Hrd1104_05495), as in step 1 of module M00024.
Step 2: Prephenate => 3-(4-Hydroxyphenyl)pyruvate. Prephenate + NAD+ <=> 3-(4-Hydroxyphenyl)pyruvate + CO2 + NADH + H+ (R01728, EC 1.3.1.12). Catalysed by prephenate dehydrogenase: Hrd1104_06945.
Step 3: 3-(4-Hydroxyphenyl)pyruvate => L-Tyrosine. L-Tyrosine + 2-Oxoglutarate <=> 3-(4-Hydroxyphenyl)pyruvate + L-Glutamate (R00734, EC 2.6.1.1, 2.6.1.9). Catalysed by aspartate aminotransferase: Hrd1104_06520, Hrd1104_09425; histidinol-phosphate aminotransferase: Hrd1104_05870.

## Serine biosynthesis, glycerate-3P => serine (module M00020, partly present)
Step 1: 3-Phospho-D-glycerate <=> 3-Phosphonooxypyruvate. 3-Phospho-D-glycerate + NAD+ <=> 3-Phosphonooxypyruvate + NADH + H+ (R01513, EC 1.1.1.95). Catalysed by D-3-phosphoglycerate dehydrogenase / 2-oxoglutarate reductase: Hrd1104_09950, Hrd1104_12260.
Step 2: 3-Phosphonooxypyruvate <=> O-Phospho-L-serine. Reaction R04173. No gene is listed for this step.
Step 3: O-Phospho-L-serine => L-Serine. O-Phospho-L-serine + H2O <=> L-Serine + Orthophosphate (R00582, EC 3.1.3.3). Catalysed by phosphoserine phosphatase: serB (Hrd1104_10810).

## Further reactions
N-Acetyl-L-citrulline => L-Citrulline. N-Acetyl-L-citrulline + H2O <=> Acetate + L-Citrulline (R09107, EC 3.5.1.16). Catalysed by acetylornithine deacetylase: Hrd1104_09125.
L-Threonine => 2-Oxobutanoate. L-Threonine <=> 2-Oxobutanoate + Ammonia (R00996, EC 4.3.1.19). Catalysed by threonine dehydratase: Hrd1104_12600.
L-Methionine => S-Adenosyl-L-methionine. Orthophosphate + Diphosphate + S-Adenosyl-L-methionine <=> ATP + L-Methionine + H2O (R00177, EC 2.5.1.6). Catalysed by S-adenosylmethionine synthetase: Hrd1104_07175.
L-Homocysteine => L-Cystathionine. O-Acetyl-L-serine + L-Homocysteine <=> L-Cystathionine + Acetate (R10305, EC 2.5.1.134). Catalysed by cystathionine beta-synthase (O-acetyl-L-serine): Hrd1104_04120.
N-Acetylornithine => L-Ornithine. N-Acetylornithine + H2O <=> Acetate + L-Ornithine (R00669, EC 3.5.1.16). Catalysed by acetylornithine deacetylase: Hrd1104_09125.
O-Phospho-L-homoserine => L-Threonine. O-Phospho-L-homoserine + H2O <=> L-Threonine + Orthophosphate (R01466, EC 4.2.3.1). Catalysed by threonine synthase: Hrd1104_04465, Hrd1104_12265, Hrd1104_12640.
D-Fructose 1,6-bisphosphate <=> D-Glyceraldehyde 3-phosphate. D-Fructose 1,6-bisphosphate <=> Glycerone phosphate + D-Glyceraldehyde 3-phosphate (R01068, EC 4.1.2.13). Catalysed by fructose 1,6-bisphosphate aldolase/phosphatase: Hrd1104_12230; fructose-bisphosphate aldolase, class II: Hrd1104_06180; fructose-bisphosphate aldolase / 2-amino-3,7-dideoxy-D-threo-hept-6-ulosonate synthase: Hrd1104_09430.
L-Arogenate => L-Phenylalanine. L-Arogenate <=> L-Phenylalanine + H2O + CO2 (R00691, EC 4.2.1.51). Catalysed by prephenate dehydratase: pheA.
O-Acetyl-L-serine + Hydrogen sulfide => L-Cysteine. O-Acetyl-L-serine + Hydrogen sulfide <=> L-Cysteine + Acetate (R00897, EC 2.5.1.47). Catalysed by cysteine synthase: Hrd1104_07195, cysK (Hrd1104_07485).
D-Ribose 5-phosphate => 5-Phospho-alpha-D-ribose 1-diphosphate. ATP + D-Ribose 5-phosphate <=> AMP + 5-Phospho-alpha-D-ribose 1-diphosphate (R01049, EC 2.7.6.1). Catalysed by ribose-phosphate pyrophosphokinase: prs (Hrd1104_11675).
3-Methyl-2-oxobutanoic acid => alpha-Isopropylmalate. alpha-Isopropylmalate + CoA <=> Acetyl-CoA + 3-Methyl-2-oxobutanoic acid + H2O (R01213, EC 2.3.3.13). Catalysed by 2-isopropylmalate synthase: Hrd1104_06330.
alpha-Isopropylmalate => (2R,3S)-3-Isopropylmalate. (2R,3S)-3-Isopropylmalate <=> alpha-Isopropylmalate (R10170, EC 4.2.1.33). Catalysed by 3-isopropylmalate/(R)-2-methylmalate dehydratase large subunit: leuC.
(2R,3S)-3-Isopropylmalate => 4-Methyl-2-oxopentanoate. (2R,3S)-3-Isopropylmalate + NAD+ <=> 4-Methyl-2-oxopentanoate + CO2 + NADH + H+ (R10052, EC 1.1.1.85). Catalysed by 3-isopropylmalate dehydrogenase: Hrd1104_06190.
L-Aspartate <=> Oxaloacetate. L-Aspartate + 2-Oxoglutarate <=> Oxaloacetate + L-Glutamate (R00355, EC 2.6.1.1). Catalysed by aspartate aminotransferase: Hrd1104_06520, Hrd1104_09425.
L-Glutamate => L-Glutamine. ATP + L-Glutamate + Ammonia <=> ADP + Orthophosphate + L-Glutamine (R00253, EC 6.3.1.2). Catalysed by glutamine synthetase: glnA (Hrd1104_12560).
L-Glutamine => L-Glutamate. 2 L-Glutamate + NADP+ <=> L-Glutamine + 2-Oxoglutarate + NADPH + H+ (R00114, EC 1.4.1.13). Catalysed by glutamate synthase (NADPH) small chain: Hrd1104_06275.
Glycine <=> L-Serine. 5,10-Methylenetetrahydrofolate + Glycine + H2O <=> Tetrahydrofolate + L-Serine (R00945, EC 2.1.2.1). Catalysed by glycine hydroxymethyltransferase: Hrd1104_04795.
L-Serine => Pyruvate. L-Serine <=> Pyruvate + Ammonia (R00220, EC 4.3.1.19). Catalysed by threonine dehydratase: Hrd1104_12600.
(S)-1-Pyrroline-5-carboxylate => L-Proline. L-Proline + NAD+ <=> (S)-1-Pyrroline-5-carboxylate + NADH + H+ (R01248, EC 1.5.1.2). Catalysed by pyrroline-5-carboxylate reductase: Hrd1104_10525.
O-Phospho-L-serine => L-Cysteine. O-Phospho-L-serine + Hydrogen sulfide <=> L-Cysteine + Orthophosphate (R07274, EC 2.5.1.47). Catalysed by cysteine synthase: Hrd1104_07195, cysK.
L-Histidinol => L-Histidine. L-Histidinol + 2 NAD+ + H2O <=> L-Histidine + 2 NADH + 2 H+ (R01158, EC 1.1.1.23). Catalysed by histidinol dehydrogenase: hisD.
L-Leucine <=> 4-Methyl-2-oxopentanoate. L-Leucine + 2-Oxoglutarate <=> 4-Methyl-2-oxopentanoate + L-Glutamate (R01090, EC 2.6.1.42). Catalysed by branched-chain amino acid aminotransferase: Hrd1104_00295, Hrd1104_07810.

## Modules complete in this genome
Valine/isoleucine biosynthesis, pyruvate => valine / 2-oxobutanoate => isoleucine (M00019)
Tryptophan biosynthesis, chorismate => tryptophan (M00023)
Citrate cycle, first carbon oxidation, oxaloacetate => 2-oxoglutarate (M00010)
PRPP biosynthesis, ribose-5P => PRPP (M00005)
Pentose phosphate pathway, non-oxidative phase, fructose-6P => ribose-5P (M00007)
Proline biosynthesis, glutamate => proline (M00015)
Ornithine biosynthesis, mediated by LysW, glutamate => ornithine (M00763)
Isoleucine biosynthesis, threonine => 2-oxobutanoate => isoleucine (M00570)
Arginine biosynthesis, ornithine => arginine (M00844)
